Methane metabolism in an organism or community that the file does not name
Subsystem of XR_BF (itsamit/BovineGut), a genome-scale metabolic model of an organism or community that the file does not name. It holds 6 reactions and 13 genes.
The model file names no subsystems; reactions are grouped by the subsystem or pathway that their identifiers have in BiGG, VMH, KEGG or MetaCyc, so a group may be only a fragment of its pathway.

1. ATP:D-fructose-6-phosphate 1-phosphotransferase (rxn00545_c0bf), EC 2.7.1.11
   D-fructose-6-phosphate + ATP ⇌ D-fructose-1,6-bisphosphate + ADP + H+  (c0bf)
   Genes: fig|6666666.1032887.peg.3004 or fig|6666666.1032887.peg.1574 or fig|6666666.1032887.peg.3911

2. D-Fructose-1,6-bisphosphate 1-phosphohydrolase (rxn00549_c0bf), EC 3.1.3.11
   H2O + D-fructose-1,6-bisphosphate → Phosphate + D-fructose-6-phosphate  (c0bf)
   Genes: fig|6666666.1032887.peg.586 or fig|6666666.1032887.peg.2665

3. D fructose 1 6 bisphosphate D glyceraldehyde 3 phosphate lyase glycerone phosphate forming (rxn00786_c0bf), EC 4.1.2.13
   D-fructose-1,6-bisphosphate ⇌ Glycerone-phosphate + Glyceraldehyde3-phosphate  (c0bf)
   Genes: fig|6666666.1032887.peg.2566 or fig|6666666.1032887.peg.2882

4. ATP:D-fructose-6-phosphate 1-phosphotransferase (rxn00545_c0pr), EC 2.7.1.11
   ATP + D-fructose-6-phosphate ⇌ ADP + H+ + D-fructose-1,6-bisphosphate  (c0pr)
   Genes: fig|6666666.670881.peg.1269 or fig|6666666.670881.peg.2978 or fig|6666666.670881.peg.2977

5. D-Fructose-1,6-bisphosphate 1-phosphohydrolase (rxn00549_c0pr), EC 3.1.3.11
   H2O + D-fructose-1,6-bisphosphate → Phosphate + D-fructose-6-phosphate  (c0pr)
   Genes: fig|6666666.670881.peg.484 or fig|6666666.670881.peg.463

6. D fructose 1 6 bisphosphate D glyceraldehyde 3 phosphate lyase glycerone phosphate forming (rxn00786_c0pr), EC 4.1.2.13
   D-fructose-1,6-bisphosphate ⇌ Glycerone-phosphate + Glyceraldehyde3-phosphate  (c0pr)
   Genes: fig|6666666.670881.peg.2174